One subsystem of AGORA2 Salmonella enterica subsp enterica serovar Agona str 45 E 09, a genome-scale metabolic model of Salmonella enterica subsp enterica serovar Agona str 45 E 09, version 2.01: 3 reactions and 7 genes.

1. 3-Sulfoalanine Carboxy-Lyase, EC 4.1.1.15, 4.1.1.29
   L-cysteate(1-) + proton -> Carbon dioxide + Taurine  (cytosol)
   Genes: WP_000978690.1 or WP_001278580.1

2. L-arginine:taurine amidinotransferase
   L-arginine + Taurine <-> Ornithine + Taurocyamine  (cytosol)
   Genes: WP_000130175.1 or SA45_RS20280 or SA45_RS27415 or SA45_RS26660

3. Hypotaurine:NAD+ Oxidoreductase
   Water + Hypotaurine + Nicotinamide adenine dinucleotide <-> proton + Nicotinamide adenine dinucleotide - reduced + Taurine  (cytosol)
   Genes: WP_000160777.1

Genes: WP_000978690.1, WP_001278580.1, WP_000130175.1, SA45_RS20280, SA45_RS27415, SA45_RS26660, WP_000160777.1

Subsystem: Taurine and hypotaurine metabolism